Vitamin B6 metabolism in Limosilactobacillus reuteri MM4-1A
Subsystem of Lactobacillus_reuteri_MM4_1A_ (opencobra/cobratoolbox), a genome-scale metabolic model of Limosilactobacillus reuteri MM4-1A. It holds 3 reactions and 1 gene.

1. 4-hydroxythreonine-4-phosphate dehydrogenase
   2-Amino-3-oxo-4-phosphonooxybutyrate + H+ → 3-Amino-2-oxopropyl phosphate + CO2  (cytosol)

2. Erythrose 4-phosphate dehydrogenase, EC 1.2.1.72
   D-Erythrose 4-phosphate + H2O + NAD+ ⇌ 4-Phospho-D-erythronate + 2 H+ + NADH  (cytosol)
   Genes: 548485.3.peg.564

3. Pyridoxine biosynthesis glutamine amidotransferase
   Glyceraldehyde 3-phosphate + L-glutamine + D-ribulose 5-phosphate(2-) → L-glutamate(1-) + 3 H2O + H+ + phosphate + Pyridoxal 5-phosphate  (cytosol)